One subsystem of Actinobacillus pleuropneumoniae L20 (Tharos-ux/miscoto_tp), a genome-scale metabolic model of Actinobacillus pleuropneumoniae serovar 5b str. L20: 136 reactions and 19 genes.

1. 14-methyl-hexa-decanoyl-ACP[acyl-carrier-protein] transferase, EC 2.3.1.180
   CoA + 14-methyl-hexa-decanoyl-ACP <=> acyl carrier protein + fa12coa,Anteiso-C17:0 CoA Anteisoheptadecanoyl-CoA  (cytosol)
   Genes: g.1403.peg.1034

2. 2-methylbutanoyl-CoA[acyl-carrier-protein] transferase, EC 2.3.1.180
   2-methylbutanoyl-CoA(4-) + acyl carrier protein <=> CoA + 2-methylbutanoyl-ACP,2-methylbutyryl-ACP  (cytosol)
   Genes: g.1403.peg.1034

3. 12-methyl-tetra-decanoyl-ACP[acyl-carrier-protein] transferase, EC 2.3.1.180
   CoA + 12-methyl-tetra-decanoyl-ACP <=> acyl carrier protein + fa4coa,Anteiso-C15:0 CoA Anteisopentadecanoyl-CoA  (cytosol)
   Genes: g.1403.peg.1034

4. 2-methylpropionyl-CoA[acyl-carrier-protein] transferase, EC 2.3.1.180
   acyl carrier protein + isobutyryl-CoA(4-) <=> CoA + 2-methylpropionyl-ACP,isobutyryl-ACP  (cytosol)
   Genes: g.1403.peg.1034

5. 14-methyl-pentadecanoyl-ACP[acyl-carrier-protein] transferase, EC 2.3.1.180
   CoA + 14-methyl-pentadecanoyl-ACP <=> acyl carrier protein + fa6coa,Iso-C16:0 CoA Isohexadecanoyl-CoA  (cytosol)
   Genes: g.1403.peg.1034

6. 15-methyl-hexa-decanoyl-ACP[acyl-carrier-protein] transferase, EC 2.3.1.180
   CoA + 15-methyl-hexa-decanoyl-ACP <=> acyl carrier protein + fa11coa, Iso-C17:0 CoA Isoheptadecanoyl-CoA  (cytosol)
   Genes: g.1403.peg.1034

7. 13-methyl-tetra-decanoyl-ACP[acyl-carrier-protein] transferase, EC 2.3.1.180
   CoA + 13-methyl-tetra-decanoyl-ACP <=> acyl carrier protein + fa3coa,Iso-C15:0 CoA Isopentadecanoyl-CoA  (cytosol)
   Genes: g.1403.peg.1034

8. 12-methyl-tridecanoyl-ACP[acyl-carrier-protein] transferase, EC 2.3.1.180
   CoA + 12-methyl-tridecanoyl-ACP <=> acyl carrier protein + fa1coa,Iso-C14:0 CoA Isotetradecanoyl-CoA  (cytosol)
   Genes: g.1403.peg.1034

9. 3-methylbutanoyl-CoA[acyl-carrier-protein] transferase, EC 2.3.1.180
   acyl carrier protein + Isovaleryl-CoA <=> CoA + 3-methylbutanoyl-ACP,isovaleryl-ACP  (cytosol)
   Genes: g.1403.peg.1034

10. hexadecanoyl-ACP[acyl-carrier-protein] transferase, EC 2.3.1.180
   CoA + Palmitoyl-ACP (n-C16:0ACP) <=> acyl carrier protein + Palmitoyl-CoA (n-C16:0CoA)  (cytosol)
   Genes: g.1403.peg.1034

11. stearyl-ACP[acyl-carrier-protein] transferase, EC 2.3.1.180
   CoA + Octadecanoyl-ACP (n-C18:0ACP) <=> acyl carrier protein + Stearoyl-CoA (n-C18:0CoA)  (cytosol)
   Genes: g.1403.peg.1034

12. tetradecanoyl-ACP[acyl-carrier-protein] transferase, EC 2.3.1.180
   CoA + Myristoyl-ACP (n-C14:0ACP) <=> acyl carrier protein + Tetradecanoyl-CoA (n-C14:0CoA)  (cytosol)
   Genes: g.1403.peg.1034

13. myristoyl-1-acylglycerol-3-phosphate O-acyltransferase, EC 2.3.1.51
   Tetradecanoyl-CoA (n-C14:0CoA) + 1-tetradecanoyl-sn-glycerol 3-phosphate => CoA + 1,2-ditetradecanoyl-sn-glycerol 3-phosphate  (cytosol)
   Genes: g.1403.peg.42

14. CDP-diacylglycerol synthetase (n-C14:0), EC 2.7.7.41
   H+ + 1,2-ditetradecanoyl-sn-glycerol 3-phosphate + CTP => Diphosphate + CDP-1,2-ditetradecanoylglycerol  (cytosol)
   Genes: g.1403.peg.1794

15. Phosphatidylglycerol synthase (n-C14:0), EC 2.7.8.5
   CDP-1,2-ditetradecanoylglycerol + Glycerol 3-phosphate => H+ + CMP + Phosphatidylglycerophosphate (ditetradecanoyl, n-C14:0)  (cytosol)
   Genes: g.1403.peg.1407

16. phosphatidylglycerol phosphate phosphatase (n-C14:0), EC 3.1.3.27
   H2O + Phosphatidylglycerophosphate (ditetradecanoyl, n-C14:0) => phosphate + Phosphatidylglycerol (ditetradecanoyl, n-C14:0)  (cytosol)
   Genes: g.1403.peg.1120 or g.1403.peg.1684

17. Phosphatidylserine syntase (n-C14:0), EC 2.7.8.8
   L-serine + CDP-1,2-ditetradecanoylglycerol => H+ + CMP + phosphatidylserine (ditetradecanoyl, n-C14:0)  (cytosol)
   Genes: g.1403.peg.1597

18. Phosphatidylserine decarboxylase (n-C14:0), EC 4.1.1.65
   H+ + phosphatidylserine (ditetradecanoyl, n-C14:0) => CO2 + phosphatidylethanolamine (ditetradecanoyl, n-C14:0)  (cytosol)
   Genes: g.1403.peg.608

19. stearoyl-1-acylglycerol-3-phosphate O-acyltransferase, EC 2.3.1.51
   Stearoyl-CoA (n-C18:0CoA) + 1-octadecanoyl-sn-glycerol 3-phosphate => CoA + 1,2-dioctadecanoyl-sn-glycerol 3-phosphate  (cytosol)
   Genes: g.1403.peg.42

20. CDP-diacylglycerol synthetase (n-C18:0), EC 2.7.7.41
   H+ + 1,2-dioctadecanoyl-sn-glycerol 3-phosphate + CTP => Diphosphate + CDP-1,2-dioctadecanoylglycerol  (cytosol)
   Genes: g.1403.peg.1794

21. Phosphatidylglycerol synthase (n-C18:0), EC 2.7.8.5
   CDP-1,2-dioctadecanoylglycerol + Glycerol 3-phosphate => H+ + CMP + Phosphatidylglycerophosphate (dioctadecanoyl, n-C18:0)  (cytosol)
   Genes: g.1403.peg.1407

22. phosphatidylglycerol phosphate phosphatase (n-C18:0), EC 3.1.3.27
   H2O + Phosphatidylglycerophosphate (dioctadecanoyl, n-C18:0) => phosphate + Phosphatidylglycerol (dioctadecanoyl, n-C18:0)  (cytosol)
   Genes: g.1403.peg.1120 or g.1403.peg.1684

23. stearoyl-cardiolipin synthase, EC 2.7.8.-
   2 Phosphatidylglycerol (dioctadecanoyl, n-C18:0) <=> Glycerol + cardiolipin (tetraoctadecanoyl, n-C18:0)  (cytosol)
   Genes: unknown gene

24. anteisoheptadecanoyl-cardiolipin synthase, EC 2.7.8.-
   2 Phosphatidylglycerol (14-methyl-hexadecanoyl, anteiso-C17) <=> Glycerol + cardiolipin (14-methyl-hexadecanoyl, anteiso-C17)  (cytosol)
   Genes: unknown gene

25. isoheptadecanoyl-cardiolipin synthase, EC 2.7.8.-
   2 Phosphatidylglycerol (15-methyl-hexadecanoyl, iso-C17) <=> Glycerol + cardiolipin (15-methyl-hexadecanoyl, iso-C17)  (cytosol)
   Genes: unknown gene

26. glycerol kinase, EC 2.1.4.1
   ATP + Glycerol => H+ + ADP + Glycerol 3-phosphate  (cytosol)
   Genes: g.1403.peg.1758

27. glycerol-3-phosphate acyltransferase (C12:0), EC 2.3.1.15
   Dodecanoyl-ACP (n-C12:0ACP) + Glycerol 3-phosphate => acyl carrier protein + 1-acyl-sn-glycerol 3-phosphate(2-)  (cytosol)
   Genes: g.1403.peg.426 or (g.1403.peg.793 and g.1403.peg.100)

28. 1-tetradecanoyl-sn-glycerol 3-phosphate O-acyltransferase (n-C12:0), EC 2.3.1.51
   Dodecanoyl-ACP (n-C12:0ACP) + 1-acyl-sn-glycerol 3-phosphate(2-) => acyl carrier protein + 1,2-didodecanoyl-sn-glycerol 3-phosphate  (cytosol)
   Genes: g.1403.peg.42

29. CDP-diacylglycerol synthetase (n-C12:0), EC 2.7.7.41
   H+ + CTP + 1,2-didodecanoyl-sn-glycerol 3-phosphate => Diphosphate + CDP-1,2-didodecanoylglycerol  (cytosol)
   Genes: g.1403.peg.1794

30. Phosphatidylglycerol synthase (n-C12:0), EC 2.7.8.5
   CDP-1,2-didodecanoylglycerol + Glycerol 3-phosphate => H+ + CMP + Phosphatidylglycerophosphate (didodecanoyl, n-C12:0)  (cytosol)
   Genes: g.1403.peg.1407

31. phosphatidylglycerol phosphate phosphatase (n-C14:0), EC 3.1.3.27
   H2O + Phosphatidylglycerophosphate (didodecanoyl, n-C12:0) => phosphate + Phosphatidylglycerol (didodecanoyl, n-C12:0)  (cytosol)
   Genes: g.1403.peg.1120 or g.1403.peg.1684

32. Phosphatidylserine syntase (n-C12:0), EC 2.7.8.8
   L-serine + CDP-1,2-didodecanoylglycerol => H+ + CMP + phosphatidylserine (didodecanoyl, n-C12:0)  (cytosol)
   Genes: g.1403.peg.1597

33. Phosphatidylserine decarboxylase (n-C12:0), EC 4.1.1.65
   H+ + phosphatidylserine (didodecanoyl, n-C12:0) => CO2 + phosphatidylethanolamine (didodecanoyl, n-C12:0)  (cytosol)
   Genes: g.1403.peg.608

34. glycerol-3-phosphate acyltransferase (C14:0), EC 2.3.1.15
   Myristoyl-ACP (n-C14:0ACP) + Glycerol 3-phosphate => acyl carrier protein + 1-tetradecanoyl-sn-glycerol 3-phosphate  (cytosol)
   Genes: g.1403.peg.426 or (g.1403.peg.793 and g.1403.peg.100)

35. 1-tetradecanoyl-sn-glycerol 3-phosphate O-acyltransferase (n-C14:0), EC 2.3.1.51
   Myristoyl-ACP (n-C14:0ACP) + 1-tetradecanoyl-sn-glycerol 3-phosphate => acyl carrier protein + 1,2-ditetradecanoyl-sn-glycerol 3-phosphate  (cytosol)
   Genes: g.1403.peg.42

36. glycerol-3-phosphate acyltransferase (C14:1), EC 2.3.1.15
   cis-tetradec-7-enoyl-[acyl-carrier protein] (n-C14:1) + Glycerol 3-phosphate => acyl carrier protein + 1-tetradec-7-enoyl-sn-glycerol 3-phosphate  (cytosol)
   Genes: g.1403.peg.426 or (g.1403.peg.793 and g.1403.peg.100)

37. 1-tetradec-7-enoyl-sn-glycerol 3-phosphate O-acyltransferase (n-C14:1), EC 2.3.1.51
   1-tetradec-7-enoyl-sn-glycerol 3-phosphate + cis-tetradec-7-enoyl-[acyl-carrier protein] (n-C14:1) => acyl carrier protein + 1,2-ditetradec-7-enoyl-sn-glycerol 3-phosphate  (cytosol)
   Genes: g.1403.peg.42

38. CDP-diacylglycerol synthetase (n-C14:1), EC 2.7.7.41
   H+ + CTP + 1,2-ditetradec-7-enoyl-sn-glycerol 3-phosphate => Diphosphate + CDP-1,2-ditetradec-7-enoylglycerol  (cytosol)
   Genes: g.1403.peg.1794

39. Phosphatidylglycerol synthase (n-C14:1), EC 2.7.8.5
   CDP-1,2-ditetradec-7-enoylglycerol + Glycerol 3-phosphate => H+ + CMP + Phosphatidylglycerophosphate (ditetradec-7-enoyl, n-C14:1)  (cytosol)
   Genes: g.1403.peg.1407

40. phosphatidylglycerol phosphate phosphatase (n-C14:1), EC 3.1.3.27
   H2O + Phosphatidylglycerophosphate (ditetradec-7-enoyl, n-C14:1) => phosphate + Phosphatidylglycerol (ditetradec-7-enoyl, n-C14:1)  (cytosol)
   Genes: g.1403.peg.1120 or g.1403.peg.1684

41. Phosphatidylserine syntase (n-C14:1), EC 2.7.8.8
   L-serine + CDP-1,2-ditetradec-7-enoylglycerol => H+ + CMP + phosphatidylserine (ditetradec-7-enoyl, n-C14:1)  (cytosol)
   Genes: g.1403.peg.1597

42. Phosphatidylserine decarboxylase (n-C14:1), EC 4.1.1.65
   H+ + phosphatidylserine (ditetradec-7-enoyl, n-C14:1) => CO2 + phosphatidylethanolamine (ditetradec-7-enoyl, n-C14:1)  (cytosol)
   Genes: g.1403.peg.608

43. glycerol-3-phosphate acyltransferase (C16:0), EC 2.3.1.15
   Palmitoyl-ACP (n-C16:0ACP) + Glycerol 3-phosphate => acyl carrier protein + 1-hexadecanoyl-sn-glycerol 3-phosphate  (cytosol)
   Genes: g.1403.peg.426 or (g.1403.peg.793 and g.1403.peg.100)

44. palmitoyl-1-acylglycerol-3-phosphate O-acyltransferase, EC 2.3.1.51
   Palmitoyl-CoA (n-C16:0CoA) + 1-hexadecanoyl-sn-glycerol 3-phosphate => CoA + 1,2-dihexadecanoyl-sn-glycerol 3-phosphate  (cytosol)
   Genes: g.1403.peg.42

45. CDP-diacylglycerol synthetase (n-C16:0), EC 2.7.7.41
   H+ + 1,2-dihexadecanoyl-sn-glycerol 3-phosphate + CTP => Diphosphate + CDP-1,2-dihexadecanoylglycerol  (cytosol)
   Genes: g.1403.peg.1794

46. Phosphatidylglycerol synthase (n-C16:0), EC 2.7.8.5
   CDP-1,2-dihexadecanoylglycerol + Glycerol 3-phosphate => H+ + CMP + Phosphatidylglycerophosphate (dihexadecanoyl, n-C16:0)  (cytosol)
   Genes: g.1403.peg.1407

47. phosphatidylglycerol phosphate phosphatase (n-C16:0), EC 3.1.3.27
   H2O + Phosphatidylglycerophosphate (dihexadecanoyl, n-C16:0) => phosphate + Phosphatidylglycerol (dihexadecanoyl, n-C16:0)  (cytosol)
   Genes: g.1403.peg.1120 or g.1403.peg.1684

48. Phosphatidylserine syntase (n-C16:0), EC 2.7.8.8
   L-serine + CDP-1,2-dihexadecanoylglycerol => H+ + CMP + phosphatidylserine (dihexadecanoyl, n-C16:0)  (cytosol)
   Genes: g.1403.peg.1597

49. Phosphatidylserine decarboxylase (n-C16:0), EC 4.1.1.65
   H+ + phosphatidylserine (dihexadecanoyl, n-C16:0) => CO2 + phosphatidylethanolamine (dihexadecanoyl, n-C16:0)  (cytosol)
   Genes: g.1403.peg.608

50. 1-hexadecanoyl-sn-glycerol 3-phosphate O-acyltransferase (n-C16:0), EC 2.3.1.51
   Palmitoyl-ACP (n-C16:0ACP) + 1-hexadecanoyl-sn-glycerol 3-phosphate => acyl carrier protein + 1,2-dihexadecanoyl-sn-glycerol 3-phosphate  (cytosol)
   Genes: g.1403.peg.42

51. glycerol-3-phosphate acyltransferase (C16:1), EC 2.3.1.15
   cis-hexadec-9-enoyl-[acyl-carrier protein] (n-C16:1) + Glycerol 3-phosphate => acyl carrier protein + 1-hexadec-9-enoyl-sn-glycerol 3-phosphate  (cytosol)
   Genes: g.1403.peg.426 or (g.1403.peg.100 and g.1403.peg.793)

52. 1-hexadec-7-enoyl-sn-glycerol 3-phosphate O-acyltransferase (n-C16:1), EC 2.3.1.51
   1-hexadec-9-enoyl-sn-glycerol 3-phosphate + cis-hexadec-9-enoyl-[acyl-carrier protein] (n-C16:1) => acyl carrier protein + 1,2-dihexadec-9-enoyl-sn-glycerol 3-phosphate  (cytosol)
   Genes: g.1403.peg.42

53. CDP-diacylglycerol synthetase (n-C16:1), EC 2.7.7.41
   H+ + CTP + 1,2-dihexadec-9-enoyl-sn-glycerol 3-phosphate => Diphosphate + CDP-1,2-dihexadec-9-enoylglycerol  (cytosol)
   Genes: g.1403.peg.1794

54. Phosphatidylglycerol synthase (n-C16:1), EC 2.7.8.5
   CDP-1,2-dihexadec-9-enoylglycerol + Glycerol 3-phosphate => H+ + CMP + Phosphatidylglycerophosphate (dihexadec-9-enoyl, n-C16:1)  (cytosol)
   Genes: g.1403.peg.1407

55. phosphatidylglycerol phosphate phosphatase (n-C16:1), EC 3.1.3.27
   H2O + Phosphatidylglycerophosphate (dihexadec-9-enoyl, n-C16:1) => phosphate + Phosphatidylglycerol (dihexadec-9-enoyl, n-C16:1)  (cytosol)
   Genes: g.1403.peg.1120 or g.1403.peg.1684

56. Phosphatidylserine syntase (n-C16:1), EC 2.7.8.8
   L-serine + CDP-1,2-dihexadec-9-enoylglycerol => H+ + CMP + phosphatidylserine (dihexadec-9-enoyl, n-C16:1)  (cytosol)
   Genes: g.1403.peg.1597

57. Phosphatidylserine decarboxylase (n-C16:1), EC 4.1.1.65
   H+ + phosphatidylserine (dihexadec-9-enoyl, n-C16:1) => CO2 + phosphatidylethanolamine (dihexadec-9enoyl, n-C16:1)  (cytosol)
   Genes: g.1403.peg.608

58. glycerol-3-phosphate acyltransferase (C18:0), EC 2.3.1.15
   Octadecanoyl-ACP (n-C18:0ACP) + Glycerol 3-phosphate => acyl carrier protein + 1-octadecanoyl-sn-glycerol 3-phosphate  (cytosol)
   Genes: g.1403.peg.426 or (g.1403.peg.100 and g.1403.peg.793)

59. 1-octadecanoyl-sn-glycerol 3-phosphate O-acyltransferase (n-C18:0), EC 2.3.1.51
   Octadecanoyl-ACP (n-C18:0ACP) + 1-octadecanoyl-sn-glycerol 3-phosphate => acyl carrier protein + 1,2-dioctadecanoyl-sn-glycerol 3-phosphate  (cytosol)
   Genes: g.1403.peg.42

60. Phosphatidate phosphatase (n-C18:0), EC 3.1.3.4
   H2O + 1,2-dioctadecanoyl-sn-glycerol 3-phosphate => phosphate + 1,2-Diacyl-sn-glycerol (dioctadecanoyl, n-C18:0)  (cytosol)

61. diacylglycerol kinase (n-C18:0), EC 2.7.1.107
   ATP + 1,2-Diacyl-sn-glycerol (dioctadecanoyl, n-C18:0) => H+ + ADP + 1,2-dioctadecanoyl-sn-glycerol 3-phosphate  (cytosol)
   Genes: g.1403.peg.1543

62. glycerol-3-phosphate acyltransferase (C18:1), EC 2.3.1.15
   cis-octadec-11-enoyl-[acyl-carrier protein] (n-C18:1) + Glycerol 3-phosphate => acyl carrier protein + 1-octadec-11-enoyl-sn-glycerol 3-phosphate  (cytosol)
   Genes: g.1403.peg.426 or (g.1403.peg.793 and g.1403.peg.100)

63. 1-octadec-7-enoyl-sn-glycerol 3-phosphate O-acyltransferase (n-C18:1), EC 2.3.1.51
   1-octadec-11-enoyl-sn-glycerol 3-phosphate + cis-octadec-11-enoyl-[acyl-carrier protein] (n-C18:1) => acyl carrier protein + 1,2-dioctadec-11-enoyl-sn-glycerol 3-phosphate  (cytosol)
   Genes: g.1403.peg.42

64. CDP-diacylglycerol synthetase (n-C18:1), EC 2.7.7.41
   H+ + CTP + 1,2-dioctadec-11-enoyl-sn-glycerol 3-phosphate => Diphosphate + CDP-1,2-dioctadec-11-enoylglycerol  (cytosol)
   Genes: g.1403.peg.1794

65. Phosphatidylglycerol synthase (n-C18:1), EC 2.7.8.5
   CDP-1,2-dioctadec-11-enoylglycerol + Glycerol 3-phosphate => H+ + CMP + Phosphatidylglycerophosphate (dioctadec-11-enoyl, n-C18:1)  (cytosol)
   Genes: g.1403.peg.1407

66. phosphatidylglycerol phosphate phosphatase (n-C18:1), EC 3.1.3.27
   H2O + Phosphatidylglycerophosphate (dioctadec-11-enoyl, n-C18:1) => phosphate + Phosphatidylglycerol (dioctadec-11-enoyl, n-C18:1)  (cytosol)
   Genes: g.1403.peg.1120 or g.1403.peg.1684

67. Phosphatidylserine syntase (n-C18:1), EC 2.7.8.8
   L-serine + CDP-1,2-dioctadec-11-enoylglycerol => H+ + CMP + phosphatidylserine (dioctadec-11-enoyl, n-C18:1)  (cytosol)
   Genes: g.1403.peg.1597

68. Phosphatidylserine decarboxylase (n-C18:1), EC 4.1.1.65
   H+ + phosphatidylserine (dioctadec-11-enoyl, n-C18:1) => CO2 + phosphatidylethanolamine (dioctadec-11-enoyl, n-C18:1)  (cytosol)
   Genes: g.1403.peg.608

69. anteisopentadecanoyl-glycerol-3-phosphate O-acyltransferase, EC 2.3.1.15
   H+ + fa4coa,Anteiso-C15:0 CoA Anteisopentadecanoyl-CoA + Glycerol 3-phosphate => CoA + 1-anteisopentadecanoyl-sn-glycerol 3-phosphate (12-methyl-tetradecanoyl, anteiso-C15)  (cytosol)
   Genes: g.1403.peg.426 or (g.1403.peg.100 and g.1403.peg.793)

70. anteisopentadecanoyl-1-acylglycerol-3-phosphate O-acyltransferase, EC 2.3.1.51
   1-anteisopentadecanoyl-sn-glycerol 3-phosphate (12-methyl-tetradecanoyl, anteiso-C15) + fa4coa,Anteiso-C15:0 CoA Anteisopentadecanoyl-CoA => H+ + CoA + 1,2-dianteisopentadecanoyl-sn-glycerol 3-phosphate (12-methyl-tetradecanoyl, anteiso-C15)  (cytosol)
   Genes: g.1403.peg.42

71. anteisopentadecanoyl-phosphatidate cytidylyltransferase, EC 2.7.7.41
   H+ + 1,2-dianteisopentadecanoyl-sn-glycerol 3-phosphate (12-methyl-tetradecanoyl, anteiso-C15) + CTP => Diphosphate + CDP-1,2-dianteisopentadecanoylglycerol (12-methyl-tetradecanoyl, anteiso-C15)  (cytosol)
   Genes: g.1403.peg.1794

72. anteisopentadecanoyl-CDPdiacylglycerolsn-glycerol-3-phosphate 3-phosphatidyltransferase, EC 2.7.8.5
   CDP-1,2-dianteisopentadecanoylglycerol (12-methyl-tetradecanoyl, anteiso-C15) + Glycerol 3-phosphate => H+ + CMP + Phosphatidylglycerophosphate (12-methyl-tetradecanoyl, anteiso-C15)  (cytosol)
   Genes: g.1403.peg.1407

73. anteisopentadecanoyl-Phosphatidylglycerophosphate phosphohydrolase, EC 3.1.3.27
   H2O + Phosphatidylglycerophosphate (12-methyl-tetradecanoyl, anteiso-C15) => phosphate + Phosphatidylglycerol (12-methyl-tetradecanoyl, anteiso-C15)  (cytosol)
   Genes: g.1403.peg.1120 or g.1403.peg.1684

74. anteisopentadecanoyl-CDPdiacylglycerol-serine O-phosphatidyltransferase, EC 2.7.8.8
   L-serine + CDP-1,2-dianteisopentadecanoylglycerol (12-methyl-tetradecanoyl, anteiso-C15) => H+ + CMP + Phosphatidylserine (12-methyl-tetradecanoyl, anteiso-C15)  (cytosol)
   Genes: g.1403.peg.1597

75. anteisopentadecanoyl-phosphatidylserine decarboxylase, EC 4.1.1.65
   H+ + Phosphatidylserine (12-methyl-tetradecanoyl, anteiso-C15) => CO2 + Phosphatidylethanolamine (12-methyl-tetradecanoyl, anteiso-C15)  (cytosol)
   Genes: g.1403.peg.608

76. anteisoheptadecanoyl-glycerol-3-phosphate O-acyltransferase, EC 2.3.1.15
   fa12coa,Anteiso-C17:0 CoA Anteisoheptadecanoyl-CoA + Glycerol 3-phosphate => CoA + 1-anteisoheptadecanoyl-sn-glycerol 3-phosphate (14-methyl-hexadecanoyl, anteiso-C17)  (cytosol)
   Genes: g.1403.peg.426 or (g.1403.peg.793 and g.1403.peg.100)

77. anteisoheptadecanoyl-1-acylglycerol-3-phosphate O-acyltransferase, EC 2.3.1.51
   1-anteisoheptadecanoyl-sn-glycerol 3-phosphate (14-methyl-hexadecanoyl, anteiso-C17) + fa12coa,Anteiso-C17:0 CoA Anteisoheptadecanoyl-CoA => CoA + 1,2-dianteisoheptadecanoyl-sn-glycerol 3-phosphate (14-methyl-hexadecanoyl, anteiso-C17)  (cytosol)
   Genes: g.1403.peg.42

78. anteisoheptadecanoyl-phosphatidate cytidylyltransferase, EC 2.7.7.41
   H+ + 1,2-dianteisoheptadecanoyl-sn-glycerol 3-phosphate (14-methyl-hexadecanoyl, anteiso-C17) + CTP => Diphosphate + CDP-1,2-dianteisoheptadecanoylglycerol (14-methyl-hexadecanoyl, anteiso-C17)  (cytosol)
   Genes: g.1403.peg.1794

79. anteisoheptadecanoyl-CDPdiacylglycerolsn-glycerol-3-phosphate 3-phosphatidyltransferase, EC 2.7.8.5
   CDP-1,2-dianteisoheptadecanoylglycerol (14-methyl-hexadecanoyl, anteiso-C17) + Glycerol 3-phosphate => H+ + CMP + Phosphatidylglycerophosphate (14-methyl-hexadecanoyl, anteiso-C17)  (cytosol)
   Genes: g.1403.peg.1407

80. anteisoheptadecanoyl-Phosphatidylglycerophosphate phosphohydrolase, EC 3.1.3.27
   H2O + Phosphatidylglycerophosphate (14-methyl-hexadecanoyl, anteiso-C17) => phosphate + Phosphatidylglycerol (14-methyl-hexadecanoyl, anteiso-C17)  (cytosol)
   Genes: g.1403.peg.1120 or g.1403.peg.1684

81. anteisoheptadecanoyl-CDPdiacylglycerol-serine O-phosphatidyltransferase, EC 2.7.8.8
   L-serine + CDP-1,2-dianteisoheptadecanoylglycerol (14-methyl-hexadecanoyl, anteiso-C17) => H+ + CMP + Phosphatidylserine (14-methyl-hexadecanoyl, anteiso-C17)  (cytosol)
   Genes: g.1403.peg.1597

82. anteisoheptadecanoyl-phosphatidylserine decarboxylase, EC 4.1.1.65
   H+ + Phosphatidylserine (14-methyl-hexadecanoyl, anteiso-C17) => CO2 + Phosphatidylethanolamine (14-methyl-hexadecanoyl, anteiso-C17)  (cytosol)
   Genes: g.1403.peg.608

83. anteisoheptadecanoyl-phosphatidic acid phosphatase, EC 3.1.3.4
   H2O + 1,2-dianteisoheptadecanoyl-sn-glycerol 3-phosphate (14-methyl-hexadecanoyl, anteiso-C17) => phosphate + 1,2-Dianteisoheptadecanoyl-sn-glycerol  (cytosol)

84. anteisoheptadecanoyl-Diacylglycerol kinase, EC 2.7.1.107
   ATP + 1,2-Dianteisoheptadecanoyl-sn-glycerol => H+ + ADP + 1,2-dianteisoheptadecanoyl-sn-glycerol 3-phosphate (14-methyl-hexadecanoyl, anteiso-C17)  (cytosol)
   Genes: g.1403.peg.1543

85. isotetradecanoyl-glycerol-3-phosphate O-acyltransferase, EC 2.3.1.15
   H+ + fa1coa,Iso-C14:0 CoA Isotetradecanoyl-CoA + Glycerol 3-phosphate => CoA + 1-isotetradecanoyl-sn-glycerol 3-phosphate (12-methyl-tridecanoyl, iso-C14)  (cytosol)
   Genes: g.1403.peg.426 or (g.1403.peg.793 and g.1403.peg.100)

86. isotetradecanoyl-1-acylglycerol-3-phosphate O-acyltransferase, EC 2.3.1.51
   fa1coa,Iso-C14:0 CoA Isotetradecanoyl-CoA + 1-isotetradecanoyl-sn-glycerol 3-phosphate (12-methyl-tridecanoyl, iso-C14) => H+ + CoA + 1,2-diisotetradecanoyl-sn-glycerol 3-phosphate (12-methyl-tridecanoyl, iso-C14)  (cytosol)
   Genes: g.1403.peg.42

87. isotetradecanoyl-phosphatidate cytidylyltransferase, EC 2.7.7.41
   H+ + 1,2-diisotetradecanoyl-sn-glycerol 3-phosphate (12-methyl-tridecanoyl, iso-C14) + CTP => Diphosphate + CDP-1,2-diisotetradecanoylglycerol (12-methyl-tridecanoyl, iso-C14)  (cytosol)
   Genes: g.1403.peg.1794

88. isotetradecanoyl-CDPdiacylglycerolsn-glycerol-3-phosphate 3-phosphatidyltransferase, EC 2.7.8.5
   CDP-1,2-diisotetradecanoylglycerol (12-methyl-tridecanoyl, iso-C14) + Glycerol 3-phosphate => H+ + CMP + Phosphatidylglycerophosphate (12-methyltridecanoyl, iso-C14)  (cytosol)
   Genes: g.1403.peg.1407

89. isotetradecanoyl-Phosphatidylglycerophosphate phosphohydrolase, EC 3.1.3.27
   H2O + Phosphatidylglycerophosphate (12-methyltridecanoyl, iso-C14) => phosphate + Phosphatidylglycerol (12-methyltridecanoyl, iso-C14)  (cytosol)
   Genes: g.1403.peg.1120 or g.1403.peg.1684

90. isotetradecanoyl-CDPdiacylglycerol-serine O-phosphatidyltransferase, EC 2.7.8.8
   L-serine + CDP-1,2-diisotetradecanoylglycerol (12-methyl-tridecanoyl, iso-C14) => H+ + CMP + Phosphatidylserine (12-methyl-tridecanoyl, iso-C14)  (cytosol)
   Genes: g.1403.peg.1597

91. isotetradecanoyl-phosphatidylserine decarboxylase, EC 4.1.1.65
   H+ + Phosphatidylserine (12-methyl-tridecanoyl, iso-C14) => CO2 + Phosphatidylethanolamine (12-methyl-tridecanoyl, iso-C14)  (cytosol)
   Genes: g.1403.peg.608

92. isopentadecanoyl-glycerol-3-phosphate O-acyltransferase, EC 2.3.1.15
   H+ + fa3coa,Iso-C15:0 CoA Isopentadecanoyl-CoA + Glycerol 3-phosphate => CoA + 1-isopentadecanoyl-sn-glycerol 3-phosphate (13-methyl-tetradecanoyl, iso-C15)  (cytosol)
   Genes: g.1403.peg.426 or (g.1403.peg.793 and g.1403.peg.100)

93. isopentadecanoyl-1-acylglycerol-3-phosphate O-acyltransferase, EC 2.3.1.51
   fa3coa,Iso-C15:0 CoA Isopentadecanoyl-CoA + 1-isopentadecanoyl-sn-glycerol 3-phosphate (13-methyl-tetradecanoyl, iso-C15) => H+ + CoA + 1,2-diisopentadecanoyl-sn-glycerol 3-phosphate (13-methyl-tetradecanoyl, iso-C15)  (cytosol)
   Genes: g.1403.peg.42

94. isopentadecanoyl-phosphatidate cytidylyltransferase, EC 2.7.7.41
   H+ + 1,2-diisopentadecanoyl-sn-glycerol 3-phosphate (13-methyl-tetradecanoyl, iso-C15) + CTP => Diphosphate + CDP-1,2-diisopentadecanoylglycerol (13-methyl-tetradecanoyl, iso-C15)  (cytosol)
   Genes: g.1403.peg.1794

95. isopentadecanoyl-CDPdiacylglycerolsn-glycerol-3-phosphate 3-phosphatidyltransferase, EC 2.7.8.5
   CDP-1,2-diisopentadecanoylglycerol (13-methyl-tetradecanoyl, iso-C15) + Glycerol 3-phosphate => H+ + CMP + Phosphatidylglycerophosphate (13-methyltetradecanoyl, iso-C15)  (cytosol)
   Genes: g.1403.peg.1407

96. isopentadecanoyl-Phosphatidylglycerophosphate phosphohydrolase, EC 3.1.3.27
   H2O + Phosphatidylglycerophosphate (13-methyltetradecanoyl, iso-C15) => phosphate + Phosphatidylglycerol (13-methyltetradecanoyl, iso-C15)  (cytosol)
   Genes: g.1403.peg.1120 or g.1403.peg.1684

97. isopentadecanoyl-CDPdiacylglycerol-serine O-phosphatidyltransferase, EC 2.7.8.8
   L-serine + CDP-1,2-diisopentadecanoylglycerol (13-methyl-tetradecanoyl, iso-C15) => H+ + CMP + Phosphatidylserine (13-methyl-tetradecanoyl, iso-C15)  (cytosol)
   Genes: g.1403.peg.1597

98. isopentadecanoyl-phosphatidylserine decarboxylase, EC 4.1.1.65
   H+ + Phosphatidylserine (13-methyl-tetradecanoyl, iso-C15) => CO2 + Phosphatidylethanolamine (13-methyl-tetradecanoyl, iso-C15)  (cytosol)
   Genes: g.1403.peg.608

99. isohexadecanoyl-glycerol-3-phosphate O-acyltransferase, EC 2.3.1.15
   H+ + fa6coa,Iso-C16:0 CoA Isohexadecanoyl-CoA + Glycerol 3-phosphate => CoA + 1-isohexadecanoyl-sn-glycerol 3-phosphate (14-methyl-pentadecanoyl, iso-C16)  (cytosol)
   Genes: g.1403.peg.426 or (g.1403.peg.100 and g.1403.peg.793)

100. isohexadecanoyl-1-acylglycerol-3-phosphate O-acyltransferase, EC 2.3.1.51
   fa6coa,Iso-C16:0 CoA Isohexadecanoyl-CoA + 1-isohexadecanoyl-sn-glycerol 3-phosphate (14-methyl-pentadecanoyl, iso-C16) => H+ + CoA + 1,2-diisohexadecanoyl-sn-glycerol 3-phosphate (14-methyl-pentadecanoyl, iso-C16)  (cytosol)
   Genes: g.1403.peg.42

101. isohexadecanoyl-phosphatidate cytidylyltransferase, EC 2.7.7.41
   H+ + 1,2-diisohexadecanoyl-sn-glycerol 3-phosphate (14-methyl-pentadecanoyl, iso-C16) + CTP => Diphosphate + CDP-1,2-diisohexadecanoylglycerol (14-methyl-pentadecanoyl, iso-C16)  (cytosol)
   Genes: g.1403.peg.1794

102. isohexadecanoyl-CDPdiacylglycerolsn-glycerol-3-phosphate 3-phosphatidyltransferase, EC 2.7.8.5
   CDP-1,2-diisohexadecanoylglycerol (14-methyl-pentadecanoyl, iso-C16) + Glycerol 3-phosphate => H+ + CMP + Phosphatidylglycerophosphate (14-methylpentadecanoyl, iso-C16)  (cytosol)
   Genes: g.1403.peg.1407

103. isohexadecanoyl-Phosphatidylglycerophosphate phosphohydrolase, EC 3.1.3.27
   H2O + Phosphatidylglycerophosphate (14-methylpentadecanoyl, iso-C16) => phosphate + Phosphatidylglycerol (14-methylpentadecanoyl, iso-C16)  (cytosol)
   Genes: g.1403.peg.1120 or g.1403.peg.1684

104. isohexadecanoyl-CDPdiacylglycerol-serine O-phosphatidyltransferase, EC 2.7.8.8
   L-serine + CDP-1,2-diisohexadecanoylglycerol (14-methyl-pentadecanoyl, iso-C16) => H+ + CMP + Phosphatidylserine (14-methyl-pentadecanoyl, iso-C16)  (cytosol)
   Genes: g.1403.peg.1597

105. isohexadecanoyl-phosphatidylserine decarboxylase, EC 4.1.1.65
   H+ + Phosphatidylserine (14-methyl-pentadecanoyl, iso-C16) => CO2 + Phosphatidylethanolamine (14-methyl-pentadecanoyl, iso-C16)  (cytosol)
   Genes: g.1403.peg.608

106. isoheptadecanoyl-glycerol-3-phosphate O-acyltransferase, EC 2.3.1.15
   fa11coa, Iso-C17:0 CoA Isoheptadecanoyl-CoA + Glycerol 3-phosphate => CoA + 1-isoheptadecanoyl-sn-glycerol 3-phosphate (15-methyl-hexadecanoyl, iso-C17)  (cytosol)
   Genes: g.1403.peg.426 or (g.1403.peg.793 and g.1403.peg.100)

107. isoheptadecanoyl-1-acylglycerol-3-phosphate O-acyltransferase, EC 2.3.1.51
   fa11coa, Iso-C17:0 CoA Isoheptadecanoyl-CoA + 1-isoheptadecanoyl-sn-glycerol 3-phosphate (15-methyl-hexadecanoyl, iso-C17) => CoA + 1,2-diisoheptadecanoyl-sn-glycerol 3-phosphate (15-methyl-hexadecanoyl, iso-C17)  (cytosol)
   Genes: g.1403.peg.42

108. isoheptadecanoyl-phosphatidate cytidylyltransferase, EC 2.7.7.41
   H+ + 1,2-diisoheptadecanoyl-sn-glycerol 3-phosphate (15-methyl-hexadecanoyl, iso-C17) + CTP => Diphosphate + CDP-1,2-diisoheptadecanoylglycerol (15-methyl-hexadecanoyl, iso-C17)  (cytosol)
   Genes: g.1403.peg.1794

109. isoheptadecanoyl-CDPdiacylglycerolsn-glycerol-3-phosphate 3-phosphatidyltransferase, EC 2.7.8.5
   CDP-1,2-diisoheptadecanoylglycerol (15-methyl-hexadecanoyl, iso-C17) + Glycerol 3-phosphate => H+ + CMP + Phosphatidylglycerophosphate (15-methyl-hexadecanoyl, iso-C17)  (cytosol)
   Genes: g.1403.peg.1407

110. isoheptadecanoyl-Phosphatidylglycerophosphate phosphohydrolase, EC 3.1.3.27
   H2O + Phosphatidylglycerophosphate (15-methyl-hexadecanoyl, iso-C17) => phosphate + Phosphatidylglycerol (15-methyl-hexadecanoyl, iso-C17)  (cytosol)
   Genes: g.1403.peg.1120 or g.1403.peg.1684

111. isoheptadecanoyl-CDPdiacylglycerol-serine O-phosphatidyltransferase, EC 2.7.8.8
   L-serine + CDP-1,2-diisoheptadecanoylglycerol (15-methyl-hexadecanoyl, iso-C17) => H+ + CMP + Phosphatidylserine (15-methyl-hexadecanoyl, iso-C17)  (cytosol)
   Genes: g.1403.peg.1597

112. isoheptadecanoyl-phosphatidylserine decarboxylase, EC 4.1.1.65
   H+ + Phosphatidylserine (15-methyl-hexadecanoyl, iso-C17) => CO2 + Phosphatidylethanolamine (15-methyl-hexadecanoyl, iso-C17)  (cytosol)
   Genes: g.1403.peg.608

113. isoheptadecanoyl-phosphatidic acid phosphatase, EC 3.1.3.4
   H2O + 1,2-diisoheptadecanoyl-sn-glycerol 3-phosphate (15-methyl-hexadecanoyl, iso-C17) => phosphate + 1,2-Diisoheptadecanoyl-sn-glycerol  (cytosol)

114. isoheptadecanoyl-Diacylglycerol kinase, EC 2.7.1.107
   ATP + 1,2-Diisoheptadecanoyl-sn-glycerol => H+ + ADP + 1,2-diisoheptadecanoyl-sn-glycerol 3-phosphate (15-methyl-hexadecanoyl, iso-C17)  (cytosol)
   Genes: g.1403.peg.1543

115. glycerol-3-phosphate dehydrogenase (NAD), EC 1.1.1.94
   NAD+ + Glycerol 3-phosphate <=> H+ + NADH + Dihydroxyacetone phosphate  (cytosol)
   Genes: g.1403.peg.421 or g.1403.peg.421

116. alkaline phosphatase, EC 3.1.3.1
   H2O + Dihydroxyacetone phosphate => phosphate + glycerone  (cytosol)
   Genes: g.1403.peg.1211 or g.1403.peg.1628

117. glycerol-3-phosphate dehydrogenase (NADP), EC 1.1.1.94
   NADP+ + Glycerol 3-phosphate <=> H+ + NADPH + Dihydroxyacetone phosphate  (cytosol)
   Genes: g.1403.peg.421 or g.1403.peg.421

118. glycerol-3-phosphate dehydrogenase (ubiquinone-8), EC 1.1.99.5
   Ubiquinone-8 + Glycerol 3-phosphate => Dihydroxyacetone phosphate + Ubiquinol-8  (cytosol)
   Genes: g.1403.peg.1614 and g.1403.peg.1030

119. glycerol-3-phosphate dehydrogenase (menaquinone-8), EC 1.1.99.5
   Menaquinone 8 + Glycerol 3-phosphate => Dihydroxyacetone phosphate + Menaquinol 8  (cytosol)
   Genes: g.1403.peg.1614 and g.1403.peg.1030

120. glycerol-3-phosphate dehydrogenase (demethylmenaquinone-8), EC 1.1.99.5
   2-Demethylmenaquinone 8 + Glycerol 3-phosphate => Dihydroxyacetone phosphate + 2-Demethylmenaquinol 8  (cytosol)
   Genes: g.1403.peg.1614 and g.1403.peg.1030

121. glycerol 3 phosphate dehydrogenase FAD irreversible
   FAD + Glycerol 3-phosphate => Dihydroxyacetone phosphate + FADH2  (cytosol)
   Genes: g.1403.peg.1030 or g.1403.peg.1614

122. Phosphatidylserine syntase (n-C18:0), EC 2.7.8.8
   L-serine + CDP-1,2-dioctadecanoylglycerol => H+ + CMP + phosphatidylserine (dioctadecanoyl, n-C18:0)  (cytosol)
   Genes: g.1403.peg.1597

123. Phosphatidylserine decarboxylase (n-C18:0), EC 4.1.1.65
   H+ + phosphatidylserine (dioctadecanoyl, n-C18:0) => CO2 + phosphatidylethanolamine (dioctadecanoyl, n-C18:0)  (cytosol)
   Genes: g.1403.peg.608

124. diacylglycerol kinase (n-C12:0), EC 2.7.1.107
   ATP + 1,2-Diacyl-sn-glycerol (didodecanoyl, n-C12:0) => H+ + ADP + 1,2-didodecanoyl-sn-glycerol 3-phosphate  (cytosol)
   Genes: g.1403.peg.1543

125. diacylglycerol kinase (n-C14:0), EC 2.7.1.107
   ATP + 1,2-Diacyl-sn-glycerol (ditetradecanoyl, n-C14:0) => H+ + ADP + 1,2-ditetradecanoyl-sn-glycerol 3-phosphate  (cytosol)
   Genes: g.1403.peg.1543

126. diacylglycerol kinase (n-C14:1), EC 2.7.1.107
   ATP + 1,2-Diacyl-sn-glycerol (ditetradec-7-enoyl, n-C14:1) => H+ + ADP + 1,2-ditetradec-7-enoyl-sn-glycerol 3-phosphate  (cytosol)
   Genes: g.1403.peg.1543

127. diacylglycerol kinase (n-C16:0), EC 2.7.1.107
   ATP + 1,2-Diacyl-sn-glycerol (dihexadecanoyl, n-C16:0) => H+ + ADP + 1,2-dihexadecanoyl-sn-glycerol 3-phosphate  (cytosol)
   Genes: g.1403.peg.1543

128. diacylglycerol kinase (n-C16:1), EC 2.7.1.107
   ATP + 1,2-Diacyl-sn-glycerol (dihexadec-9-enoyl, n-C16:1) => H+ + ADP + 1,2-dihexadec-9-enoyl-sn-glycerol 3-phosphate  (cytosol)
   Genes: g.1403.peg.1543

129. diacylglycerol kinase (n-C18:1), EC 2.7.1.107
   ATP + 1,2-Diacyl-sn-glycerol (dioctadec-11-enoyl, n-C18:1) => H+ + ADP + 1,2-dioctadec-11-enoyl-sn-glycerol 3-phosphate  (cytosol)
   Genes: g.1403.peg.1543

130. Glycerophosphodiester phosphodiesterase (Glycerophosphocholine), EC 3.1.4.46
   H2O + sn-Glycero-3-phosphocholine => H+ + Choline + Glycerol 3-phosphate  (cytosol)
   Genes: g.1403.peg.1533

131. Glycerophosphodiester phosphodiesterase (Glycerophosphoethanolamine), EC 3.1.4.46
   H2O + sn-Glycero-3-phosphoethanolamine => H+ + etha + Glycerol 3-phosphate  (cytosol)
   Genes: g.1403.peg.1533

132. Glycerophosphodiester phosphodiesterase (Glycerophosphoglycerol), EC 3.1.4.46
   H2O + Glycerophosphoglycerol => H+ + Glycerol + Glycerol 3-phosphate  (cytosol)
   Genes: g.1403.peg.1533

133. anteisopentadecanoyl-Diacylglycerol kinase, EC 2.7.1.107
   ATP + 1,2-Dianteisopentadecanoyl-sn-glycerol => H+ + ADP + 1,2-dianteisopentadecanoyl-sn-glycerol 3-phosphate (12-methyl-tetradecanoyl, anteiso-C15)  (cytosol)
   Genes: g.1403.peg.1543

134. isohexadecanoyl-Diacylglycerol kinase, EC 2.7.1.107
   ATP + 1,2-Diisohexadecanoyl-sn-glycerol => H+ + ADP + 1,2-diisohexadecanoyl-sn-glycerol 3-phosphate (14-methyl-pentadecanoyl, iso-C16)  (cytosol)
   Genes: g.1403.peg.1543

135. isopentadecanoyl-Diacylglycerol kinase, EC 2.7.1.107
   ATP + 1,2-Diisopentadecanoyl-sn-glycerol => H+ + ADP + 1,2-diisopentadecanoyl-sn-glycerol 3-phosphate (13-methyl-tetradecanoyl, iso-C15)  (cytosol)
   Genes: g.1403.peg.1543

136. isotetradecanoyl-Diacylglycerol kinase, EC 2.7.1.107
   ATP + 1,2-Diisotetradecanoyl-sn-glycerol => H+ + ADP + 1,2-diisotetradecanoyl-sn-glycerol 3-phosphate (12-methyl-tridecanoyl, iso-C14)  (cytosol)
   Genes: g.1403.peg.1543

Subsystem: Glycerophospholipid metabolism